BH (cumbof/muODE): glucosylglycerol biosynthesis
Organism: an organism or community that the file does not name
8 reactions and 6 genes.

- H+ + NADH + Glycerone-phosphate -> NAD + Glycerol-3-phosphate in the cytosol. sn-Glycerol-3-phosphate:NAD+ 2-oxidoreductase (EC 1.1.1.94), encoded by CP136423_1_1500. KEGG R00842; MetaNetX MNXR99876.
- H+ + NADPH + Glycerone-phosphate -> NADP + Glycerol-3-phosphate in the cytosol. sn-Glycerol-3-phosphate:NADP+ 2-oxidoreductase (EC 1.1.1.94), encoded by CP136423_1_1500. KEGG R00844; MetaNetX MNXR99877.
- ATP + Glucose-1-phosphate <-> PPi + ADPglucose in the cytosol. ATP:alpha-D-glucose-1-phosphate adenylyltransferase (EC 2.7.7.27), encoded by CP136423_1_1684 or CP136423_1_3003 or CP136423_1_3004. KEGG R00948; MetaNetX MNXR100243.
- Glucose-1-phosphate <-> D-glucose-6-phosphate in the cytosol. alpha-D-Glucose 1-phosphate 1,6-phosphomutase (EC 5.4.2.2), encoded by CP136423_1_784. KEGG R08639; MetaNetX MNXR102548.
- Ribose 1-phosphate <-> ribose-5-phosphate in the cytosol. D-Ribose 1,5-phosphomutase (EC 5.4.2.7), encoded by CP136423_1_1019 or CP136423_1_784. MetaNetX MNXR106810.
- alpha-D-Hexose 1-phosphate <-> alpha-D-Hexose 6-phosphate in the cytosol. alpha-D-Hexose 1-phosphate 1,6-phosphomutase (EC 5.4.2.2), encoded by CP136423_1_784. KEGG R03319; MetaNetX MNXR108091.
- Glucose-1-phosphate <-> beta-D-Glucose 6-phosphate in the cytosol. alpha-D-glucose 1,6-phosphomutase (EC 5.4.2.2), encoded by CP136423_1_784.
- Ribose 1-phosphate <-> alpha-D-Ribose 5-phosphate in the cytosol. D-Ribose 1,5-phosphomutase (EC 5.4.2.7), encoded by CP136423_1_1019 or CP136423_1_784.